Path2Models BMID000000142341: Primary bile acid biosynthesis
Organism: Escherichia coli OR:K5:H- (strain ABU 83972)
1 reaction.
The model assigns no subsystems; reactions are grouped by the KEGG pathway of their KEGG reaction, so a group may be only a fragment of its pathway. Arrows are two-way because the pipeline did not curate directions.

- glycocholate + H2O ⇌ glycine + cholate in the intracellular. Glycocholate amidohydrolase (EC 3.5.1.24), no gene assigned. KEGG R05835.